Generated by homology with MetaCyc database (JunGeng/Microbiota-D3): Rubisco shunt
Organism: Lancefieldella rimae ATCC 49626
6 reactions and 6 genes.

1. enolase;phosphoglycerate enolase;phosphopyruvate hydratase (2PGADEHYDRAT-RXN), EC 4.2.1.11
   2-phospho-D-glycerate ⇌ phosphoenolpyruvate + H2O  (system)
   Genes: eno

2. pyruvate kinase (PEPDEPHOS-RXN), EC 2.7.1.40
   ADP + phosphoenolpyruvate + H+ → ATP + pyruvate  (system)
   Genes: pyk

3. transketolase;D-fructose 6-phosphate:D-glyceraldehyde-3-phosphate glycolaldehydetransferase (2TRANSKETO-RXN), EC 2.2.1.1
   D-erythrose 4-phosphate + D-xylulose 5-phosphate ⇌ beta-D-fructofuranose 6-phosphate + D-glyceraldehyde 3-phosphate  (system)
   Genes: ATORI0001_RS04650 or ATORI0001_RS04415

4. transketolase;sedoheptulose-7-phosphate:D-glyceraldehyde-3-phosphate glycoaldehyde transferase (1TRANSKETO-RXN), EC 2.2.1.1
   Sedoheptulose7-phosphate + D-glyceraldehyde 3-phosphate ⇌ ribose-5-phosphate + D-xylulose 5-phosphate  (system)
   Genes: ATORI0001_RS04650 or ATORI0001_RS04415

5. ribose-5-phosphate isomerase;ribose-5-phosphate isomerase A;ribose 5-phosphate isomerase (RIB5PISOM-RXN), EC 5.3.1.6
   ribose-5-phosphate ⇌ D-ribulose 5-phosphate  (system)
   Genes: rpiB

6. ribulose-phosphate 3-epimerase;ribulose phosphate 3-epimerase;pentose-5-phosphate 3-epimerase (RIBULP3EPIM-RXN), EC 5.1.3.1
   D-ribulose 5-phosphate ⇌ D-xylulose 5-phosphate  (system)
   Genes: WP_155811518.1

Genes: ATORI0001_RS04650, ATORI0001_RS04415, eno, WP_155811518.1, rpiB, pyk